One subsystem of Helicobacter_pylori_26695_SEED_model (dengxiao01/model_contorl), a genome-scale metabolic model of Helicobacter pylori 26695: 2 reactions and 1 gene.
The model file names no subsystems; reactions are grouped by the subsystem or pathway that their identifiers have in BiGG, VMH, KEGG or MetaCyc, so a group may be only a fragment of its pathway.

reaction | equation | compartment | EC | gene rule | PMID
mnxr101959c3c2 | ATP [cytoplasm] + Ni(2+) [extracellular region] + H2O [cytoplasm] → H(+) [cytoplasm] + ADP [cytoplasm] + Ni(2+) [cytoplasm] + phosphate [cytoplasm] | several | 3.6.3.24 | peg.1064 | -
Boundary reactions, extracellular region, both ways: Zn(2+).

Subsystem: Inorganic Ion Transport and Metabolism